One subsystem of Path2Models BMID000000140923, a genome-scale metabolic model of Mycobacterium tuberculosis (strain ATCC 25177 / H37Ra): 13 reactions and 45 genes.
The model assigns no subsystems; reactions are grouped by the KEGG pathway of their KEGG reaction, so a group may be only a fragment of its pathway. Arrows are two-way because the pipeline did not curate directions.

1. N-Methylhistamine:oxygen oxidoreductase (deaminating) (copper-containing), EC 1.4.3.4
   H2O + N(tele)-methylhistaminium + dioxygen <=> NH4(+) + hydrogen peroxide + 1-methylimidazole-4-acetaldehyde  (intracellular)
   Genes: MRA_3203

2. 1-(5-phospho-D-ribosyl)-ATP:diphosphate phospho-alpha-D-ribosyl-transferase, EC 2.4.2.17
   ATP + 5-phosphoribosyl diphosphate <=> diphosphate(3-) + 1-(5-phospho-D-ribosyl)-ATP  (intracellular)
   Genes: MRA_2136 or MetaCyc_GJ8N_2203_MONOMER

3. Phosphoribosyl-ATP pyrophosphohydrolase, EC 3.6.1.31
   H(+) + diphosphate(3-) + 1-(5-phosphoribosyl)-5'-AMP <=> 1-(5-phospho-D-ribosyl)-ATP + H2O  (intracellular)
   Genes: MRA_2137 or MetaCyc_GJ8N_2204_MONOMER

4. 5-Amino-2-oxopentanoate:2-oxoglutarate aminotransferase, EC 2.6.1.9
   3-(imidazol-4-yl)-2-oxopropyl phosphate(2-) + L-glutamate <=> L-histidinol phosphate(1-) + 2-oxoglutarate  (intracellular)
   Genes: MRA_1610 or MRA_3812 or MetaCyc_GJ8N_1660_MONOMER

5. L-Histidinol-phosphate phosphohydrolase, EC 3.1.3.15
   L-histidinol(1+) + phosphate <=> L-histidinol phosphate(1-) + H2O  (intracellular)
   Genes: MRA_3170 or MetaCyc_GJ8N_1661_MONOMER

6. D-erythro-1-(Imidazol-4-yl)glycerol 3-phosphate hydro-lyase, EC 4.2.1.19
   3-(imidazol-4-yl)-2-oxopropyl phosphate(2-) + H2O <=> D-erythro-1-(imidazol-4-yl)glycerol 3-phosphate(2-)  (intracellular)
   Genes: MRA_1611 or MetaCyc_GJ8N_1661_MONOMER

7. R04558, EC 2.4.2.-, 4.1.3.-
   H(+) + D-erythro-1-(imidazol-4-yl)glycerol 3-phosphate(2-) + 5-amino-1-(5-phospho-D-ribosyl)imidazole-4-carboxamide(2-) + L-glutamate <=> 5-[(5-phospho-1-deoxy-D-ribulos-1-ylimino)methylamino]-1-(5-phospho-D-ribosyl)imidazole-4-carboxamide + L-glutamine zwitterion  (intracellular)
   Genes: MRA_1615 or MRA_1612 or MetaCyc_GJ8N_1662_MONOMER or MetaCyc_GJ8N_1665_MONOMER

8. N-(5'-Phospho-D-ribosylformimino)-5-amino-1- (5''-phospho-D-ribosyl)-4-imidazolecarboxamide ketol-isomerase, EC 5.3.1.16
   1-(5-phospho-D-ribosyl)-5-[(5-phospho-D-ribosylamino)methylideneamino]imidazole-4-carboxamide(4-) <=> 5-[(5-phospho-1-deoxy-D-ribulos-1-ylimino)methylamino]-1-(5-phospho-D-ribosyl)imidazole-4-carboxamide  (intracellular)
   Genes: MRA_1613 or MetaCyc_GJ8N_1663_MONOMER

9. 1-(5-phospho-D-ribosyl)-AMP 1,6-hydrolase, EC 3.5.4.19
   1-(5-phospho-D-ribosyl)-5-[(5-phospho-D-ribosylamino)methylideneamino]imidazole-4-carboxamide(4-) <=> 1-(5-phosphoribosyl)-5'-AMP + H2O  (intracellular)
   Genes: MRA_1616 or MetaCyc_GJ8N_1666_MONOMER

10. S-adenosyl-L-methionine:L-histidine N-methyltransferase, EC 2.1.1.-
   H(+) + S-adenosyl-L-homocysteine + N(pros)-methyl-L-histidine <=> L-histidine zwitterion + S-adenosyl-L-methionine  (intracellular)
   Genes: MRA_0093 or MRA_0195 or MRA_0221 or MRA_0232 or MRA_0388 or MRA_0527 or MRA_0528 or MRA_0567 or MRA_0574 or MRA_0888 or MRA_1163 or MRA_1229 or MRA_1412 or MRA_1414 or MRA_1508 or MRA_1535 or MRA_2717 or MRA_2979 or MRA_2986

11. L-histidinal:NAD+ oxidoreductase, EC 1.1.1.23
   H2O + L-histidinal + NAD(+) <=> 2 H(+) + NADH(2-) + L-histidine zwitterion  (intracellular)
   Genes: MRA_1609 or MetaCyc_GJ8N_1659_MONOMER

12. Imidazole acetaldehyde:NAD+ oxidoreductase, EC 1.2.1.3
   2 H(+) + NADH(2-) + imidazole-4-acetate <=> imidazole-4-acetaldehyde + H2O + NAD(+)  (intracellular)
   Genes: MRA_0154 or MRA_0231 or MRA_0464 or MRA_0777 or MetaCyc_GJ8N_797_MONOMER

13. L-Histidinol:NAD+ oxidoreductase, EC 1.1.1.23
   H(+) + NADH(2-) + L-histidinal <=> L-histidinol(1+) + NAD(+)  (intracellular)
   Genes: MRA_1609 or MetaCyc_GJ8N_1659_MONOMER

Subsystem: Histidine metabolism